109328.8 (emmamglass/ProbioticsAndWomensHealth): Glutathione metabolism
Organism: Leptotrichia trevisanii
4 reactions and 3 genes.
The model file names no subsystems; reactions are grouped by the subsystem or pathway that their identifiers have in BiGG, VMH, KEGG or MetaCyc, so a group may be only a fragment of its pathway.
Gene identifiers with a prefix, such as llm:llmg_2331, appear to be sequence matches in KEGG and can belong to other species.

1. Glutathione Reductase (Nadph), EC 1.6.4.2, 1.8.1.7
   Oxidized glutathione + NADPH + H+ <-> 2 GSH + NADP  (cytosol)
   Genes: llm:llmg_2331

2. Cytosol Aminopeptidase, EC 3.4.11.1, 3.4.11.2, 3.4.11.23
   R-S-Cysteinylglycine + H2O <-> R-S-Alanine + Glycine  (cytosol)
   Genes: lte:JMUB4039_1056

3. L-cysteinylglycine dipeptidase, EC 3.4.11.1, 3.4.11.2, 3.4.11.23
   Cys-Gly + H2O <-> Glycine + L-Cysteine  (cytosol)
   Genes: lte:JMUB4039_1056

4. S-adenosylmethioninamine:cadaverine 3-aminopropyltransferase, EC 2.5.1.16
   Cadaverine + S-Adenosylmethioninamine <-> Aminopropylcadaverine + H+ + 5-Methylthioadenosine  (cytosol)
   Genes: lte:JMUB4039_1917

Genes: llm:llmg_2331, lte:JMUB4039_1056, lte:JMUB4039_1917